Exopolysaccharide biosynthesis - Paracoccus sp. AK26
KEGG pathway paak00543
Organism: Paracoccus sp. AK26 (Prokaryotes > Bacteria > Alphaproteobacteria > Paracoccus)
The steps and any description are KEGG's general ones. This genome's genes are matched to them by orthology.
Class: Metabolism > Glycan biosynthesis and metabolism

Genes
  cysE (FIU66_05450): serine O-acetyltransferase [K00640; EC 2.3.1.30]
